. (ModelSEED/MicrobiomeNotebooks): genome-scale metabolic model of Parabacteroides johnsonii DSM 18315
File Parabacteroides-johnsonii-DSM-18315-MAF-2 in the GitHub repository ModelSEED/MicrobiomeNotebooks.

The model has 1278 reactions, 1231 metabolites and 828 genes. Metabolites by compartment: cytosol 1135, extracellular 96.
The model file names no subsystems; reactions are grouped by the subsystem or pathway that their identifiers have in BiGG, VMH, KEGG or MetaCyc, so a group may be only a fragment of its pathway.

Subsystems (reactions, genes):
- Reactions with no subsystem: 305, 245
- Transport: 102, 94
- Exchange and demand reactions: 100, 0
- Purine metabolism: 67, 47
- Pyrimidine metabolism: 47, 29
- Fatty acid biosynthesis: 38, 18
- Porphyrin and chlorophyll metabolism: 33, 22
- Arginine and proline metabolism: 26, 21
- Glycine, serine and threonine metabolism: 23, 24
- Folate biosynthesis: 19, 20
- Galactose metabolism: 19, 34
- Phenylalanine, tyrosine and tryptophan biosynthesis: 19, 17
- Glycolysis / Gluconeogenesis: 18, 25
- Pentose and glucuronate interconversions: 18, 16
- Alanine, aspartate and glutamate metabolism: 18, 37
- Cysteine and methionine metabolism: 17, 19
- Histidine metabolism: 15, 14
- Nicotinate and nicotinamide metabolism: 15, 11
- Amino sugar and nucleotide sugar metabolism: 15, 18
- Lysine biosynthesis: 15, 9
- Valine, leucine and isoleucine biosynthesis: 14, 10
- Pantothenate and CoA biosynthesis: 13, 10
- Pentose phosphate pathway: 13, 15
- Terpenoid backbone biosynthesis: 12, 8
- Lipopolysaccharide biosynthesis: 12, 13
- Fructose and mannose metabolism: 11, 9
- Methane metabolism: 11, 6
- Pyruvate metabolism: 11, 15
- Vitamin B6 metabolism: 10, 8
- Riboflavin metabolism: 10, 5
- One carbon pool by folate: 10, 10
- Glycerophospholipid metabolism: 10, 5
- Citrate cycle (TCA cycle): 9, 14
- biotin biosynthesis I: 9, 7
- Starch and sucrose metabolism: 8, 11
- Streptomycin biosynthesis: 8, 17
- Thiamine metabolism: 8, 7
- Fatty Acid Degradation: 8, 1
- Glyoxylate and dicarboxylate metabolism: 8, 7
- Peptidoglycan biosynthesis: 7, 6
- Propanoate metabolism: 7, 9
- Ubiquinone and other terpenoid-quinone biosynthesis: 7, 12
- Valine, leucine and isoleucine degradation: 6, 6
- Biotin metabolism: 6, 5
- methanofuran biosynthesis: 6, 0
- Lysine degradation: 5, 2
- Benzoate degradation: 5, 3
- Taurine and hypotaurine metabolism: 4, 2
- Glycerolipid metabolism: 4, 5
- archaetidylserine and archaetidylethanolamine biosynthesis: 4, 0
- Glutathione metabolism: 3, 10
- superpathway of chorismate metabolism: 3, 3
- Inositol phosphate metabolism: 3, 3
- Nitrogen metabolism: 3, 2
- D-Glutamine and D-glutamate metabolism: 3, 4
- Sulfur metabolism: 3, 6
- beta-Alanine metabolism: 3, 3
- Phenylalanine metabolism: 2, 7
- Phosphonate and phosphinate metabolism: 2, 2
- Carbon fixation in photosynthetic organisms: 2, 3
- Ascorbate and aldarate metabolism: 2, 1
- Lipoic acid metabolism: 2, 1
- Butanoate metabolism: 2, 6
- Tyrosine metabolism: 2, 1
- D-Alanine metabolism: 2, 2
- aerobic respiration I (cytochrome c): 2, 4
- long-chain fatty acid activation: 2, 5
- tetrahydromethanopterin biosynthesis: 2, 2
- archaetidylinositol biosynthesis: 2, 1
- Tryptophan metabolism: 2, 0
- coenzyme M biosynthesis I: 2, 0
- superpathway of (Kdo)2-lipid A biosynthesis: 1, 1
- 2-deoxy-D-glucose 6-phosphate degradation: 1, 1
- spermine and spermidine degradation I: 1, 1
- poly(ribitol phosphate) wall teichoic acid biosynthesis I (B. subtilis): 1, 1
- Steroid hormone biosynthesis: 1, 6
- L-lysine biosynthesis I: 1, 1
- glycerol degradation I: 1, 1
- 1,3-propanediol biosynthesis (engineered): 1, 1
- superoxide radicals degradation: 1, 1
- rubber biosynthesis: 1, 1
- heterolactic fermentation: 1, 1
- superpathway of methylglyoxal degradation: 1, 1
- acetoin degradation: 1, 1
- enterobacterial common antigen biosynthesis: 1, 2
- phenylmercury acetate degradation: 1, 1
- hydrogen oxidation III (anaerobic, NADP): 1, 1
- Carbon fixation pathways in prokaryotes: 1, 2
- Caprolactam degradation: 1, 1
- Aminobenzoate degradation: 1, 4
- superpathway of histidine, purine, and pyrimidine biosynthesis: 1, 1
- 9-decynoate biosynthesis: 1, 1
- sedoheptulose bisphosphate bypass: 1, 2
- superpathway of purine nucleotides de novo biosynthesis II: 1, 1
- pentose phosphate pathway (oxidative branch) I: 1, 1
- Sphingolipid metabolism: 1, 1
- lactate biosynthesis (archaea): 1, 1
- pyruvate fermentation to acetate and lactate I: 1, 1
- S-methyl-5'-thioadenosine degradation III: 1, 1
- superpathway of branched chain amino acid biosynthesis: 1, 2
- ATP biosynthesis: 1, 7
- thiamine diphosphate biosynthesis I (E. coli): 1, 2
- biotin biosynthesis II: 1, 1
- methylerythritol phosphate pathway I: 1, 1
- UDP-N-acetyl-beta-L-fucosamine biosynthesis: 1, 1
- lipoate biosynthesis and incorporation III (Bacillus): 1, 1
- mycobacterial sulfolipid biosynthesis: 1, 1
- Entner-Doudoroff pathway III (semi-phosphorylative): 1, 1
- thioredoxin pathway: 1, 1
- autoinducer AI-2 degradation: 1, 1
- glycogen degradation I: 1, 1
- thiazole component of thiamine diphosphate biosynthesis I: 1, 1
- phosphopantothenate biosynthesis III (archaebacteria): 1, 1
- aminopropanol phosphate biosynthesis II: 1, 0
- L-lysine degradation VII: 1, 0

Biomass reaction GramNegativeBiomass: 0.0332 DNA + 0.6256 Protein + 0.2202 mRNA + 0.00548423 CoM + 0.00548423 5-O-({[(2S)-1-{[(1S)-1-carboxylato-4-{[(1S)-1-carboxylato-4-{[(1S)-1,3-dicarboxylatopropyl]amino}-4-oxobutyl]amino}-4-oxobutyl]amino}-1-oxopropan-2-yl]oxy}phosphinato)-1-deoxy-1-(8-hydroxy-2,4-dioxo-2H-pyrimido[4,5-b]quinolin-3-id-10(4H)-yl)-D-ribitol + 0.00548423 Calomide + 0.00548423 HTP + 0.00548423 Tetrahydrofolate + 0.00548423 Acetyl-CoA + 0.00548423 CoA + 0.00548423 NAD + 0.00548423 NADH + 0.00548423 NADP + 0.00548423 NADPH + 0.00548423 Succinyl-CoA + 0.00548423 methanofuran b + 0.00548423 Putrescine + 0.00548423 Spermidine + 0.00548423 ACP + 0.0106068 2,3-bis-O-geranylgeranyl-sn-glycero-1-phosphoethanolamine + 0.0106068 (2S)-2,3-bis{[(3R,7R,11R)-3,7,11,15-tetramethylhexadecyl]oxy}propyl (1S,2R,3S,4S,5R,6R)-2,3,4,6-tetrahydroxy-5-(phosphonatooxy)cyclohexyl phosphate + 0.0106068 2,3-O-diphytanyl-sn-glycero-1-phospho-myo-inositol + 0.0106068 2,3-O-phytanyl-sn-glycero-1-phosphoethanolamine + 0.0106068 (2S,8S,12E,16E,20E)-2-azaniumyl-13,17,21,25-tetramethyl-5-oxido-8-{[(2E,6E,10E)-3,7,11,15-tetramethylhexadeca-2,6,10,14-tetraen-1-yl]oxy}-4,6,10-trioxa-5-phosphahexacosa-12,16,20,24-tetraen-1-oate 5-oxide + 0.0106068 (2S,8S,13R,17R,21R)-2-azaniumyl-13,17,21,25-tetramethyl-5-oxido-8-{[(3R,7R,11R)-3,7,11,15-tetramethylhexadecyl]oxy}-4,6,10-trioxa-5-phosphahexacosan-1-oate 5-oxide + 0.00432681 UDP-glucose + 0.00432681 UDP-galactose + 0.00432681 UDP-N-acetyl-D-galactosamine + 0.00432681 UDPglucuronate + 40 ATP + 40 H2O => 0.00548423 Dimethylbenzimidazole + 0.00548423 Cobinamide + 39.9945 ADP + 0.00548423 apo-ACP + 39.9945 Phosphate + 40 H+ + Biomass